# Cardiolipin Biosynthesis CL(14:1(11Z)/15:1(11Z)/15:1(11Z)/26:0) (PW009808)

Organism: Saccharomyces cerevisiae S288C
Source: YMDB

## Reactions of these enzymes among the pathway's metabolites
1. PA(14:1(11Z)/15:1(11Z)) + Hydrogen Ion + Cytidine triphosphate => Pyrophosphate + CDP-DG(14:1(11Z)/15:1(11Z)); enzyme: Phosphatidate cytidylyltransferase (CDS1), Phosphatidate cytidylyltransferase, mitochondrial (TAM41)
2. CDP-DG(14:1(11Z)/15:1(11Z)) + Glycerol 3-phosphate => PGP(16:0/16:0) + Hydrogen Ion + Cytidine monophosphate; enzyme: CDP-diacylglycerol--glycerol-3-phosphate 3-phosphatidyltransferase (PGS1)
3. PGP(16:0/16:0) + water => phosphate + PG(16:0/16:0); enzyme: Phosphatidylglycerophosphatase GEP4, mitochondrial (GEP4)
4. PG(16:0/16:0) + CDP-DG(15:1(11Z)/26:0) => Cytidine monophosphate + Hydrogen Ion + CL(14:1(11Z)/15:1(11Z)/15:1(11Z)/26:0); enzyme: Cardiolipin synthase (CRD1)
5. CL(14:1(11Z)/15:1(11Z)/15:1(11Z)/26:0) => 1-MLCL(0:0/16:0/16:0/16:0); enzyme: Cld1p (N1P9W4)
6. 2-MLCL(16:0/16:0/16:0/0:0) => CL(14:1(11Z)/15:1(11Z)/15:1(11Z)/26:0); enzyme: Taz1p (N1NWI7)

## Proteins
Probable 1-acyl-sn-glycerol-3-phosphate acyltransferase (SLC1, YDL052C, P33333); Glycerol-3-phosphate O-acyltransferase 1 (GPT1, YBL011W, P32784); Glycerol-3-phosphate O-acyltransferase 2 (GPT2, YKR067W, P36148); Lysophospholipid acyltransferase (ALE1, YOR175C, Q08548); CDP-diacylglycerol--glycerol-3-phosphate 3-phosphatidyltransferase (PGS1, YCL004W, P25578); Phosphatidate cytidylyltransferase (CDS1, YBR029C, P38221); Cardiolipin synthase (CRD1, YDL142C, Q07560); Lipase 5 (TGL5, YOR081C, Q12043); Lipase 4 (TGL4, YKR089C, P36165); Phosphatidylglycerophosphatase GEP4, mitochondrial (GEP4, YHR100C, P38812); Taz1p (N1NWI7); Cld1p (N1P9W4); Mitochondrial distribution and morphology protein 35 (MDM35, YKL053C-A, O60200); Mitochondrial distribution and morphology protein 10 (MDM10, YAL010C, P18409); Maintenance of mitochondrial morphology protein 1 (MMM1, YLL006W, P41800); Mitochondrial distribution and morphology protein 34 (MDM34, YGL219C, P53083); Phosphatidate cytidylyltransferase, mitochondrial (TAM41, YGR046W, P53230); Protein UPS1, mitochondrial (UPS1, YLR193C, Q05776); Lysophosphatidic acid:oleoyl-CoA acyltransferase 1 (LOA1, YPR139C, Q06508); Mitochondrial distribution and morphology protein 12 (MDM12, YOL009C, Q92328)

## Metabolites
Coenzyme A; Glycerol 3-phosphate; Pyrophosphate; LPA(16:0/0:0); Cytidine triphosphate; Palmityl-CoA; Dihydroxyacetone phosphate; Cytidine monophosphate; NADPH; NADP; hexadec-2-enoyl-CoA; palmitoyl-CoA; hydron; water; phosphate; PA(16:0/16:1(9Z)); CL(14:1(11Z)/15:1(11Z)/15:1(11Z)/26:0); 1-MLCL(0:0/16:0/16:0/16:0); 2-MLCL(16:0/16:0/16:0/0:0); CDP-DG(14:1(11Z)/15:1(11Z)); CDP-DG(15:1(11Z)/26:0); PA(14:1(11Z)/15:1(11Z)); PGP(16:0/16:0); PG(16:0/16:0); Glycerone phosphate